Escherichia coli str. K-12 substr. MG1655 (brsynth/rpExtractSink): seed:Methionine Biosynthesis/Homoserine to Homocysteine using Cysteine
Organism: Escherichia coli K-12
7 reactions and 9 genes.
The model file names no subsystems; reactions are grouped by the subsystem or pathway that their identifiers have in BiGG, VMH, KEGG or MetaCyc, so a group may be only a fragment of its pathway.

reaction | equation | compartment | EC | gene rule | PMID
R276A6E5E | H2O + ATP + L-methionine -> diphosphate + S-adenosyl-L-methionine + phosphate | cytoplasm | 2.5.1.6 | METK_ECOLI | -
R580F11A7 | H(+) + L-aspartate 4-semialdehyde + NADPH <-> L-homoserine + NADP(+) | cytoplasm | 1.1.1.3 | AK1H_ECOLI or AK2H_ECOLI | -
R9C8B0865 | L-homoserine + succinyl-CoA -> CoA + O-succinyl-L-homoserine | cytoplasm | 2.3.1.46 | META_ECOLI | -
RE3CAD578 | ATP + L-homoserine -> H(+) + O-phosphonato-L-homoserine(2-) + ADP | cytoplasm | 2.7.1.39 | KHSE_ECOLI | -
R5F46211E | CoA + O-acetyl-L-serine <-> acetyl-CoA + L-serine | cytoplasm | 2.3.1.30 | CYSE_ECOLI | -
R97CA8345 | S-adenosyl-L-homocysteine + H2O -> adenine + S-(5-deoxy-D-ribos-5-yl)-L-homocysteine | cytoplasm | 3.2.2.9 | MTNN_ECOLI | -
RA0B9C5E6 | O-acetyl-L-serine + hydrogen sulfide -> acetate + L-cysteine | cytoplasm | 2.5.1.47, 2.5.1.65 | CYSK_ECOLI or CYSM_ECOLI | -